# Cardiolipin Biosynthesis CL(i-16:0/17:0/18:2(9Z,11Z)/i-24:0) (SMP0237852, PW239599)

Organism: Homo sapiens
Category: Metabolite Pathway / Metabolic

## Description
Cardiolipin (CL) is an important component of the inner mitochondrial membrane where it constitutes about 20% of the total lipid composition. It is essential for the optimal function of numerous enzymes that are involved in mitochondrial energy metabolism (Wikipedia). Cardiolipin biosynthesis occurs mainly in the mitochondria, but there also exists an alternative synthesis route for CDP-diacylglycerol that takes place in the endoplasmic reticulum. This second route may supplement this pathway. All membrane-localized enzymes are coloured dark green in the image. First, dihydroxyacetone phosphate (or glycerone phosphate) from glycolysis is used by the cytosolic enzyme glycerol-3-phosphate dehydrogenase [NAD(+)] to synthesize sn-glycerol 3-phosphate. Second, the mitochondrial outer membrane enzyme glycerol-3-phosphate acyltransferase esterifies an acyl-group to the sn-1 position of sn-glycerol 3-phosphate to form 1-acyl-sn-glycerol 3-phosphate (lysophosphatidic acid or LPA). Third, the enzyme 1-acyl-sn-glycerol-3-phosphate acyltransferase converts LPA into phosphatidic acid (PA or 1,2-diacyl-sn-glycerol 3-phosphate) by esterifying an acyl-group to the sn-2 position of the glycerol backbone. PA is then transferred to the inner mitochondrial membrane to continue cardiolipin synthesis. Fourth, magnesium-dependent phosphatidate cytidylyltransferase catalyzes the conversion of PA into CDP-diacylglycerol. Fifth, CDP-diacylglycerol--glycerol-3-phosphate 3-phosphatidyltransferase synthesizes phosphatidylglycerophosphate (PGP). Sixth, phosphatidylglycerophosphatase and protein-tyrosine phosphatase dephosphorylates PGP to form phosphatidylglycerol (PG). Last, cardiolipin synthase catalyzes the synthesis of cardiolipin by transferring a phosphatidyl group from a second CDP-diacylglycerol to PG. It requires a divalent metal cation cofactor.

## Reactions among these elements
1. Dihydroxyacetone phosphate + NADH => Glycerol 3-phosphate + NAD; catalyst: Glycerol-3-phosphate dehydrogenase [NAD(+)], cytoplasmic (GPD1)

## Proteins
Glycerol-3-phosphate dehydrogenase [NAD(+)], cytoplasmic (GPD1, P21695); 1-Acyl-sn-glycerol-3-phosphate acyltransferase epsilon (AGPAT5, Q9NUQ2); Phosphatidate cytidylyltransferase 2 (CDS2, O95674); CDP-diacylglycerol--glycerol-3-phosphate 3-phosphatidyltransferase, mitochondrial (PGS1, Q32NB8); Phosphatidylglycerophosphatase and protein-tyrosine phosphatase 1 (PTPMT1, Q8WUK0); Cardiolipin synthase (CRLS1, Q9UJA2); Glycerol-3-phosphate acyltransferase

## Genes in the diagram
GPAM

## Metabolites
CDP-DG(18:2(9Z,11Z)/i-24:0); Coenzyme A; Cytidine monophosphate; Cytidine triphosphate; Dihydroxyacetone phosphate; Glycerol 3-phosphate; Heptadecanoyl-CoA; Hydrogen Ion; Isohexadecanoyl-CoA; NAD; NADH; PG(16:0/16:0); Phosphate; Pyrophosphate; Water

## References
PMID 16678169, PMID 21173190, PMID 22409430, PMID 16460752, PMID 24549054, PMID 7772607, PMID 14702039, PMID 17974005